Cardiolipin Biosynthesis CL(i-12:0/i-22:0/18:2(9Z,11Z)/i-22:0) (SMP0054310, PW055218)

Organism: Homo sapiens
Category: Disease

Description
Cardiolipin (CL) is an important component of the inner mitochondrial membrane where it constitutes about 20% of the total lipid composition. It is essential for the optimal function of numerous enzymes that are involved in mitochondrial energy metabolism. (Wikipedia) Cardiolipin biosynthesis occurs mainly in the mitochondria, but there also exists an alternative synthesis route for CDP-diacylglycerol that takes place in the endoplasmic reticulum. This second route may supplement this pathway. All membrane-localized enzymes are coloured dark green in the image. First, dihydroxyacetone phosphate (or glycerone phosphate) from glycolysis is used by the cytosolic enzyme glycerol-3-phosphate dehydrogenase [NAD(+)] to synthesize sn-glycerol 3-phosphate. Second, the mitochondrial outer membrane enzyme glycerol-3-phosphate acyltransferase esterifies an acyl-group to the sn-1 position of sn-glycerol 3-phosphate to form 1-acyl-sn-glycerol 3-phosphate (lysophosphatidic acid or LPA). Third, the enzyme 1-acyl-sn-glycerol-3-phosphate acyltransferase converts LPA into phosphatidic acid (PA or 1,2-diacyl-sn-glycerol 3-phosphate) by esterifying an acyl-group to the sn-2 position of the glycerol backbone. PA is then transferred to the inner mitochondrial membrane to continue cardiolipin synthesis. Fourth, magnesium-dependent phosphatidate cytidylyltransferase catalyzes the conversion of PA into CDP-diacylglycerol. Fifth, CDP-diacylglycerol--glycerol-3-phosphate 3-phosphatidyltransferase synthesizes phosphatidylglycerophosphate (PGP). Sixth, phosphatidylglycerophosphatase and protein-tyrosine phosphatase dephosphorylates PGP to form phosphatidylglycerol (PG). Last, cardiolipin synthase catalyzes the synthesis of cardiolipin by transferring a phosphatidyl group from a second CDP-diacylglycerol to PG. It requires a divalent metal cation cofactor. Newly synthesized cardiolipins undergo remodeling, a process carried out by the enzyme tafazzin. A mutated tafazzin gene disrupts this post-synthetic remodeling and causes Barth syndrome (BTHS), an X-linked human disease (PMID: 16973164). BTHS patients seem to lack acyl specificity and consequently, many potential cardiolipin species can exist (PMID: 16226238).

Steps
1. NADH + Dihydroxyacetone phosphate + Hydrogen Ion => NAD + Glycerol 3-phosphate; enzyme: Glycerol-3-phosphate dehydrogenase [NAD(+)], cytoplasmic (GPD1)
2. Isododecanoyl-CoA + Glycerol 3-phosphate => Coenzyme A + LPA(i-12:0/0:0); enzyme: Glycerol-3-phosphate acyltransferase 1, mitochondrial (GPAM)
3. LPA(i-12:0/0:0) + Isodocosanoyl-CoA => Coenzyme A + PA(i-12:0/i-22:0); enzyme: 1-acyl-sn-glycerol-3-phosphate acyltransferase epsilon (AGPAT5)
4. PA(i-12:0/i-22:0) + Cytidine triphosphate => CDP-DG(i-12:0/i-22:0) + Pyrophosphate; enzyme: Phosphatidate cytidylyltransferase 2 (CDS2); EC 2.7.7.41
5. CDP-DG(i-12:0/i-22:0) + Glycerol 3-phosphate => Cytidine monophosphate + PGP(i-12:0/i-22:0); enzyme: CDP-diacylglycerol--glycerol-3-phosphate 3-phosphatidyltransferase, mitochondrial (PGS1); EC 2.7.8.5
6. Water + PGP(i-12:0/i-22:0) => PG(i-12:0/i-22:0) + Phosphate; enzyme: Phosphatidylglycerophosphatase and protein-tyrosine phosphatase 1 (PTPMT1)
7. PG(i-12:0/i-22:0) + CDP-DG(18:2(9Z,11Z)/i-22:0) => Cytidine monophosphate + CL(i-12:0/i-22:0/18:2(9Z,11Z)/i-22:0); enzyme: Cardiolipin synthase (CRLS1)

Linked pathways
Glycolysis via Dihydroxyacetone phosphate

Proteins
Phosphatidate cytidylyltransferase 2 (CDS2, O95674); Cardiolipin synthase (CRLS1, Q9UJA2); CDP-diacylglycerol--glycerol-3-phosphate 3-phosphatidyltransferase, mitochondrial (PGS1, Q32NB8); Glycerol-3-phosphate acyltransferase 1, mitochondrial (GPAM, Q9HCL2); Glycerol-3-phosphate dehydrogenase [NAD(+)], cytoplasmic (GPD1, P21695); Phosphatidylglycerophosphatase and protein-tyrosine phosphatase 1 (PTPMT1, Q8WUK0); 1-acyl-sn-glycerol-3-phosphate acyltransferase epsilon (AGPAT5, Q9NUQ2)

Metabolites
CDP-DG(18:2(9Z,11Z)/i-22:0); CDP-DG(i-12:0/i-22:0); CL(i-12:0/i-22:0/18:2(9Z,11Z)/i-22:0); Coenzyme A; Cytidine monophosphate; Cytidine triphosphate; Dihydroxyacetone phosphate; Glycerol 3-phosphate; Hydrogen Ion; Isodocosanoyl-CoA; Isododecanoyl-CoA; LPA(i-12:0/0:0); NAD; NADH; PA(i-12:0/i-22:0); PG(i-12:0/i-22:0); PGP(i-12:0/i-22:0); Phosphate; Pyrophosphate; Water

References
PMID 16678169, PMID 21173190, PMID 22409430, PMID 18238778, PMID 16460752, PMID 24549054, PMID 7772607, PMID 14702039, PMID 17974005